Glutamate metabolism in Neisseria shayeganii 871
Subsystem of EMBL GEMs Neisseria shayeganii 871, a genome-scale metabolic model of Neisseria shayeganii 871. It holds 4 reactions and 5 genes.
The model file names no subsystems; reactions are grouped by the subsystem or pathway that their identifiers have in BiGG, VMH, KEGG or MetaCyc, so a group may be only a fragment of its pathway.

reaction | equation | compartment | EC | gene rule | PMID
Glutamine synthetase | ATP + L-Glutamate + Ammonium => ADP + L-Glutamine + H+ + Phosphate | cytosol | 6.3.1.2 | WP_009118143.1 or WP_040659992.1 | -
Glutamate Decarboxylase | L-Glutamate + H+ => 4-Aminobutanoate + CO2 | cytosol | 4.1.1.15 | WP_009119185.1 | -
Glutamate dehydrogenase  NAD | L-Glutamate + H2O + Nicotinamide adenine dinucleotide => 2-Oxoglutarate + H+ + Nicotinamide adenine dinucleotide - reduced + Ammonium | cytosol | 1.4.1.4 | WP_009117794.1 or WP_009118685.1 | -
Glutamate dehydrogenase (NADP) | L-Glutamate + H2O + Nicotinamide adenine dinucleotide phosphate <=> 2-Oxoglutarate + H+ + Nicotinamide adenine dinucleotide phosphate - reduced + Ammonium | cytosol | 1.4.1.4 | WP_009117794.1 | -